AGORA2 Providencia stuartii ATCC 25827: Phenylalanine metabolism
Organism: Providencia stuartii ATCC 25827
14 reactions and 21 genes.
Reactions are grouped by the subsystem they have in other AGORA2 strains.

- D-Erythrose 4-phosphate + H2O + Phosphoenolpyruvate → 2-Dehydro-3-deoxy-D-arabino-heptonate 7-phosphate + phosphate in the cytoplasm. 3-deoxy-D-arabino-heptulosonate 7-phosphate synthetase (EC 4.1.2.15), encoded by 471874.6.peg.1462 or 471874.6.peg.3428 or 471874.6.peg.810.
- 2-Dehydro-3-deoxy-D-arabino-heptonate 7-phosphate → 3-Dehydroquinate + phosphate in the cytoplasm. 3-dehydroquinate synthase (EC 4.2.3.4), encoded by 471874.6.peg.240.
- 3-Dehydroquinate → 3-Dehydroshikimate + H2O in the cytoplasm. 3-dehydroquinate dehydratase, irreversible (EC 4.2.1.10), encoded by 471874.6.peg.3637.
- 3-Dehydroshikimate + H+ + NADPH ⇌ NADP+ + Shikimate in the cytoplasm. shikimate dehydrogenase (EC 1.1.1.25), encoded by 471874.6.peg.3940.
- ATP + Shikimate → ADP + H+ + Shikimate 5-phosphate in the cytoplasm. shikimate kinase (EC 2.7.1.71), encoded by 471874.6.239_1.peg or 471874.6.2880_3.peg.
- Phosphoenolpyruvate + Shikimate 5-phosphate ⇌ 5-O-(1-Carboxyvinyl)-3-phosphoshikimate + phosphate in the cytoplasm. 3-phosphoshikimate 1-carboxyvinyltransferase (EC 2.5.1.19), encoded by 471874.6.977_6.peg.
- 5-O-(1-Carboxyvinyl)-3-phosphoshikimate → chorismate + phosphate in the cytoplasm. chorismate synthase (EC 4.2.3.5), encoded by 471874.6.2298.peg.
- chorismate → Prephenate in the cytoplasm. chorismate mutase (EC 5.4.99.5), encoded by 471874.6.3425_10_13.peg or 471874.6.3427_10_23.peg.
- L-Arogenate + Oxaloacetate ⇌ L-aspartate + Prephenate in the cytoplasm. L-arogenate:2-oxoglutarate aminotransferase (EC 2.6.1.57), encoded by 471874.6.1734_21.peg or 471874.6.1781_21.peg or 471874.6.2059_19.peg or 471874.6.3289_16.peg or 471874.6.910_20.peg or 471874.6.997_21.peg.
- H+ + Prephenate → CO2 + H2O + keto-phenylpyruvate in the cytoplasm. prephenate dehydratase (EC 4.2.1.51), encoded by 471874.6.3425_10_13.peg.
- 2-Oxoglutarate + L-phenylalanine ⇌ L-glutamate + keto-phenylpyruvate in the cytoplasm. Phenylalanine Transaminase (EC 2.6.1.1, 2.6.1.42, 2.6.1.5, 2.6.1.57, 2.6.1.58, 2.6.1.9), encoded by 471874.6.1734_21.peg or 471874.6.1781_21.peg or 471874.6.2059_19.peg or 471874.6.3289_16.peg or 471874.6.910_20.peg or 471874.6.997_21.peg.
- H+ + NADH + O2 + Phenylpropanoate → cis-3-(3-carboxyethyl)-3,5-cyclohexadiene-1,2-diol + NAD+ in the cytoplasm. Phenylpropanoate Dioxygenase (EC 1.14.12.19), encoded by 471874.6.peg.1383.
- H2O + NAD+ + phenylacetaldehyde → 2 H+ + NADH + phenylacetate in the cytoplasm. Phenylacetaldehyde:NAD+ Oxidoreductase Phenylalanine Metabolism Styrene Degradation (EC 1.2.1.5), encoded by 471874.6.peg.3997.
- ATP + CoA + phenylacetate → AMP + phenylacetyl-CoA(4-) + Diphosphate in the cytoplasm. Phenylacetate Coenzyme A Ligase (EC 6.2.1.30), encoded by 471874.6.peg.2952.

Genes: 471874.6.3425_10_13.peg, 471874.6.3427_10_23.peg, 471874.6.2298.peg, 471874.6.peg.1462, 471874.6.peg.3428, 471874.6.peg.810, 471874.6.peg.240, 471874.6.peg.3637, 471874.6.1734_21.peg, 471874.6.1781_21.peg, 471874.6.2059_19.peg, 471874.6.3289_16.peg, 471874.6.910_20.peg, 471874.6.997_21.peg, 471874.6.peg.2952, 471874.6.peg.1383, 471874.6.977_6.peg, 471874.6.peg.3940, 471874.6.239_1.peg, 471874.6.2880_3.peg, 471874.6.peg.3997